Pathway: Oxidative phosphorylation - Enterobacter hormaechei CAV1176
KEGG pathway ehm00190
Organism: Enterobacter hormaechei CAV1176 (Prokaryotes > Bacteria > Enterobacteria > Enterobacter)
Genes are placed on KEGG's reference pathway by orthology. The organism may not use every step.
Class: Metabolism > Energy metabolism

Reactions:
* Succinate + Quinone => Fumarate + Hydroquinone. Quinone + Succinate <=> Hydroquinone + Fumarate (R02164, EC 1.3.5.1). Catalysed by succinate dehydrogenase flavoprotein subunit: sdhA (AB284_18615); succinate dehydrogenase iron-sulfur subunit: sdhB (AB284_18610); succinate dehydrogenase cytochrome b subunit: sdhC (AB284_18625); succinate dehydrogenase membrane anchor subunit: sdhD (AB284_18620); succinate dehydrogenase flavoprotein subunit: AB284_23055; succinate dehydrogenase iron-sulfur subunit: AB284_23060; succinate dehydrogenase subunit C: AB284_23065; succinate dehydrogenase subunit D: AB284_23070.
* Ubiquinone + NADH + H+ => Ubiquinol + NAD+. Ubiquinone + NADH + H+ + 4 H+ <=> Ubiquinol + NAD+ + 4 H+ (R11945, EC 7.1.1.2). Catalysed by NADH-quinone oxidoreductase subunit B: AB284_10070; NADH-quinone oxidoreductase subunit E: AB284_10080; NADH-quinone oxidoreductase subunit F: AB284_10085; NADH-quinone oxidoreductase subunit G: AB284_10090; NADH-quinone oxidoreductase subunit H: AB284_10095; NADH-quinone oxidoreductase subunit I: AB284_10100; NADH-quinone oxidoreductase subunit J: AB284_10105; NADH-quinone oxidoreductase subunit K: AB284_10110; NADH-quinone oxidoreductase subunit L: AB284_10115; NADH-quinone oxidoreductase subunit M: AB284_10120; NADH-quinone oxidoreductase subunit N: AB284_10125; NADH-quinone oxidoreductase subunit C/D: AB284_10075.

Other genes on the map:
* AB284_10065: NADH:ubiquinone oxidoreductase subunit
* AB284_13775: pyridine nucleotide-disulfide oxidoreductase [K03885; EC 1.6.5.9]
* AB284_16640: NADH dehydrogenase [K03885; EC 1.6.5.9]
* AB284_20020: protoheme IX farnesyltransferase [K02257; EC 2.5.1.141]
* AB284_20015: cytochrome o ubiquinol oxidase subunit IV [K02300]
* AB284_20010: cytochrome o ubiquinol oxidase subunit III [K02299]
* AB284_20005: cytochrome o ubiquinol oxidase subunit I [K02298; EC 7.1.1.3]
* AB284_20000: cytochrome o ubiquinol oxidase subunit II [K02297; EC 7.1.1.3]
* AB284_07455: cytochrome
* ubiquinol: oxidase subunit I [K00425; EC 7.1.1.7]
* AB284_13490: cytochrome
* AB284_18570: cytochrome d terminal oxidase subunit 1 [K00425; EC 7.1.1.7]
* AB284_07450: ubiquinol oxidase subunit II [K00426; EC 7.1.1.7]
* AB284_13485: ubiquinol oxidase subunit II [K00426; EC 7.1.1.7]
* AB284_18565: cytochrome d ubiquinol oxidase subunit 2 [K00426; EC 7.1.1.7]
* AB284_18560: hypothetical protein [K00424; EC 7.1.1.7]
* AB284_02600: ATP F0F1 synthase subunit alpha [K02111; EC 7.1.2.2, 7.2.2.1]
* AB284_02590: ATP synthase F0F1 subunit beta [K02112; EC 7.1.2.2, 7.2.2.1]
* AB284_02595: ATP F0F1 synthase subunit gamma [K02115]
* AB284_02605: ATP F0F1 synthase subunit delta [K02113]
* atpC (AB284_02585): ATP synthase F0F1 subunit epsilon [K02114]
* AB284_02620: ATP synthase F0F1 subunit
* AB284_02610: ATP F0F1 synthase subunit
* AB284_02615: ATP F0F1 synthase subunit

Modules complete in this genome:
* Fumarate reductase, prokaryotes (M00150)
* Cytochrome bd ubiquinol oxidase (M00153)
* NADH:quinone oxidoreductase, prokaryotes (M00144)
* Succinate dehydrogenase, prokaryotes (M00149)
* Cytochrome o ubiquinol oxidase (M00417)
* F-type ATPase, prokaryotes and chloroplasts (M00157)
